Butanoate metabolism in an organism or community that the file does not name
Subsystem of SRR9275404.asm1 (Gibbons-Lab/2021_microbiome_course_data), a genome-scale metabolic model of an organism or community that the file does not name. It holds 17 reactions and 18 genes.
The model file names no subsystems; reactions are grouped by the subsystem or pathway that their identifiers have in BiGG, VMH, KEGG or MetaCyc, so a group may be only a fragment of its pathway.

reaction | equation | compartment | EC | gene rule | PMID
Alcohol dehydrogenase (butanol) NADP depnedent | Butanol + Nicotinamide adenine dinucleotide phosphate → Butanal + H+ + Nicotinamide adenine dinucleotide phosphate - reduced | cytosol | 1.1.1.-, 1.1.1.1, 1.1.1.188, 1.1.1.2, 1.1.1.21 | k141_49_52 | -
Butanol synthase | Butanal + H+ + Nicotinamide adenine dinucleotide - reduced ⇌ 1-Butanol + Nicotinamide adenine dinucleotide | cytosol | 1.1.1.- | k141_130_68 or k141_38_132 or k141_49_42 or k141_49_52 | -
Butanol synthase (NADPH) | Butanal + H+ + Nicotinamide adenine dinucleotide phosphate - reduced → 1-Butanol + Nicotinamide adenine dinucleotide phosphate | cytosol | 1.1.1.-, 1.1.1.1, 1.1.1.188, 1.1.1.2, 1.1.1.21 | k141_49_52 | -
3-HYDROXYBUTYRATE-DEHYDROGENASE-RXN | (R)-3-Hydroxybutanoate + Nicotinamide adenine dinucleotide ⇌ Acetoacetate + H+ + Nicotinamide adenine dinucleotide - reduced | cytosol | 1.1.1.30 | k141_109_18 or k141_135_2 or k141_19_68 | -
R R  butanediol dehydrogenase | R R 2 3 Butanediol + Nicotinamide adenine dinucleotide ⇌ R Acetoin + H+ + Nicotinamide adenine dinucleotide - reduced | cytosol | 1.1.1.4 | k141_119_1 or k141_84_12 | -
Acetoin dehydrogenase | R Acetoin + Nicotinamide adenine dinucleotide → Diacetyl + H+ + Nicotinamide adenine dinucleotide - reduced | cytosol | 1.1.1.303 | k141_135_2 | -
ACTD_1 | Diacetyl + Nicotinamide adenine dinucleotide - reduced + H+ → R Acetoin + Nicotinamide adenine dinucleotide | cytosol | - | k141_31_56 | -
SAOR | Diacetyl + Nicotinamide adenine dinucleotide - reduced + H+ → S-acetoin + Nicotinamide adenine dinucleotide | cytosol | - | k141_31_56 | -
AAAN | Acetaldehyde + Acetyl-CoA + H+ + Nicotinamide adenine dinucleotide - reduced ⇌ S-acetoin + Coenzyme A + Nicotinamide adenine dinucleotide | cytosol | - | k141_19_65 | -
Butyrate kinase | ATP + Butyrate (n-C4:0) ⇌ ADP + Butanoyl phosphate | cytosol | 2.7.2.7 | k141_40_110 | -
Phosphate butyryltransferase | Butanoyl-CoA + Phosphate ⇌ Butanoyl phosphate + Coenzyme A | cytosol | 2.3.1.19 | k141_40_111 or k141_92_61 | -
HCO3 equilibration reaction | CO2 + H2O ⇌ H+ + Bicarbonate | cytosol | 4.2.1.1 | k141_19_35 or k141_55_77 (can also be spontaneous) | -
HMGL_2 | Hydroxymethylglutaryl CoA → Acetoacetate + Acetyl-CoA | cytosol | - | k141_38_101 | -
T2ECR | Crotonoyl-CoA + H+ + Nicotinamide adenine dinucleotide phosphate - reduced → Butanoyl-CoA + Nicotinamide adenine dinucleotide phosphate | cytosol | - | k141_55_63 | -
BNOCA | Butanoyl-CoA + H+ + Nicotinamide adenine dinucleotide phosphate - reduced → Butanal + Coenzyme A + Nicotinamide adenine dinucleotide phosphate | cytosol | - | k141_49_52 | -
Butyryl-coA reductase (NADH) | Butanoyl-CoA + H+ + Nicotinamide adenine dinucleotide - reduced → Butanal + Coenzyme A + Nicotinamide adenine dinucleotide | cytosol | 1.2.1.10, 1.2.1.57, 1.2.1.87 | k141_49_52 | -
VACOAI_2 | 4 H+ + Vinylacetyl-CoA ⇌ Crotonyl-CoA | cytosol | - | - | -

Genes: k141_19_65, k141_135_2, k141_31_56, k141_49_52, k141_109_18, k141_19_68, k141_119_1, k141_84_12, k141_130_68, k141_38_132, k141_49_42, k141_40_110, k141_19_35, k141_55_77, k141_38_101, k141_40_111, k141_92_61, k141_55_63